One subsystem of model_acaldus2 (ruirnunes/MicrobialCommunity), a genome-scale metabolic model of an organism or community that the file does not name: 11 reactions.

reaction | equation | compartment | EC | gene rule | PMID
0.8442754171732266 dCTP + 0.7013910045728298 dTTP + 1.017337017714828 dGTP + 0.6627550594056821 dATP => 1 e-DNA + 3.225758498866566 PPI | 1.01734 dGTP + 0.844275 dCTP + 0.701391 dTTP + 0.662755 dATP -> 3.22576 Diphosphate + e-DNA | cytoplasmic | - | - | -
20 ATP (cytop) + 20 H2O (cytop) + 0.6 e-Protein (cytop) + 0 e-DNA (cytop) + 0.2 e-RNA (cytop) + 0 e-Cofactor (cytop) + 0.1 e-Lipid (cytop) + 0 e-Carbohydrate (cytop) + 0.1 e-CellWall (cytop) => 20 Orthophosphate (cytop) + 20 ADP (cytop) + 20 H+ (perip) + e-Biomass (cytop) | 0.150044 e-RNA [cytoplasmic] + 0.0275816 e-Carbohydrate [cytoplasmic] + 0.0650927 e-CellWall [cytoplasmic] + 0.102604 e-Lipid [cytoplasmic] + 20.04 ATP [cytoplasmic] + 20.04 H2O [cytoplasmic] + 0.0297882 e-DNA [cytoplasmic] + 0.0368491 e-Cofactor [cytoplasmic] + 0.588041 e-Protein [cytoplasmic] -> 20.04 ADP [cytoplasmic] + 20.04 H+ [periplasmic] + e-Biomass [cytoplasmic] + 20.04 Orthophosphate [cytoplasmic] | several | - | - | -
0.41913104263324474 L-Threonyl-tRNA(Thr) + 0.4900948249600695 L-Prolyl-tRNA(Pro) + 0.19834627439558136 L-Methionyl-tRNA + 0.23457900319077515 L-Histidyl-tRNA(His) + 0.7027070143594972 L-Arginyl-tRNA(Arg) + 0.27185135332228166 L-Lysyl-tRNA + 0.4254072751450584 L-Isoleucyl-tRNA(Ile) + 0.3252667125370878 L-Phenylalanyl-tRNA(Phe) + 1.0437220649170251 L-Alanyl-tRNA + 0.48433840311641235 L-Seryl-tRNA(Ser) + 0.39131154576339616 Glutaminyl-tRNA + 0.5200416951199655 L-Glutamyl-tRNA(Glu) + 0.6301934261516877 L-Valyl-tRNA(Val) + 0.08322746364592074 L-Cysteinyl-tRNA(Cys) + 1.056033876853543 L-Leucyl-tRNA + 0.2254823164980392 L-Asparaginyl-tRNA(Asn) + 0.4565189062465638 L-Aspartyl-tRNA(Asp) + 0.7250781253371886 Glycyl-tRNA(Gly) + 0.15807057373694938 L-Tryptophanyl-tRNA(Trp) + 0.23266340461738416 L-Tyrosyl-tRNA(Tyr) => 0.19834627439558136 tRNA(Met) + 0.7250781253371886 tRNA(Gly) + 0.39131154576339616 tRNA(Gln) + 0.2254823164980392 tRNA(Asn) + 0.7027070143594972 tRNA(Arg) + 0.4565189062465638 tRNA(Asp) + 1.056033876853543 tRNA(Leu) + 1.0437220649170251 tRNA(ala) + 0.4900948249600695 tRNA(Pro) + 0.5200416951199655 tRNA(Glu) + 0.41913104263324474 tRNA(Thr) + 1 e-Protein + 0.15807057373694938 tRNA(Trp) + 0.4254072751450584 tRNA(Ile) + 0.48433840311641235 tRNA(Ser) + 0.6301934261516877 tRNA(Val) + 0.08322746364592074 tRNA(Cys) + 0.3252667125370878 tRNA(Phe) + 9.074065302547673 H2O + 0.27185135332228166 tRNA(Lys) + 0.23266340461738416 tRNA(Tyr) + 0.23457900319077515 tRNA(His) | 0.271851 L-Lysyl-tRNA + 0.456519 L-Aspartyl-tRNA(Asp) + 0.234579 L-Histidyl-tRNA(His) + 0.425407 L-Isoleucyl-tRNA(Ile) + 0.520042 L-Glutamyl-tRNA(Glu) + 0.702707 L-Arginyl-tRNA(Arg) + 0.0832275 L-Cysteinyl-tRNA(Cys) + 1.05603 L-Leucyl-tRNA + 0.158071 L-Tryptophanyl-tRNA(Trp) + 0.325267 L-Phenylalanyl-tRNA(Phe) + 0.232663 L-Tyrosyl-tRNA(Tyr) + 0.198346 L-Methionyl-tRNA + 0.391312 Glutaminyl-tRNA + 1.04372 L-Alanyl-tRNA + 0.725078 Glycyl-tRNA(Gly) + 0.225482 L-Asparaginyl-tRNA(Asn) + 0.630193 L-Valyl-tRNA(Val) + 0.490095 L-Prolyl-tRNA(Pro) + 0.484338 L-Seryl-tRNA(Ser) + 0.419131 L-Threonyl-tRNA(Thr) -> 0.484338 tRNA(Ser) + 9.07407 H2O + 0.456519 tRNA(Asp) + 0.271851 tRNA(Lys) + 0.198346 tRNA(Met) + 0.225482 tRNA(Asn) + 0.0832275 tRNA(Cys) + 0.630193 tRNA(Val) + 0.158071 tRNA(Trp) + 0.419131 tRNA(Thr) + 0.725078 tRNA(Gly) + 0.234579 tRNA(His) + 0.232663 tRNA(Tyr) + 1.04372 tRNA(Ala) + 0.490095 tRNA(Pro) + 0.520042 tRNA(Glu) + 0.325267 tRNA(Phe) + 0.702707 tRNA(Arg) + 0.425407 tRNA(Ile) + 1.05603 tRNA(Leu) + 0.391312 tRNA(Gln) + e-Protein | cytoplasmic | - | - | -
20 ATP + 20 H2O => 20 Orthophosphate + 20 ADP | 20.04 ATP + 20.04 H2O -> 20.04 ADP + 20.04 Orthophosphate | cytoplasmic | - | - | -
0.1 Ubiquinone-8 + 0.1 NADH + 0.1 NAD+ + 0.1 CoA + 0.1 S-Adenosyl-L-methionine + 0.1 FAD + 0.1 Heme + 0.1 Glutathione + 0.1 Thiamin diphosphate + 0.1 FMN + 0.1 Riboflavin + 0.1 Tetrahydrofolate => e-Cofactor | 0.145287 Heme + 0.145287 Tetrahydrofolate + 0.145287 FAD + 0.145287 CoA + 0.145287 Ubiquinone-8 + 0.145287 Thiamin diphosphate + 0.145287 S-Adenosyl-L-methionine + 0.145287 NADH + 0.145287 NAD+ + 0.145287 FMN + 0.145287 Glutathione + 0.145287 Riboflavin -> e-Cofactor | cytoplasmic | - | - | -
0.7 Phosphatidylglycerol + 0.3 Phosphatidylethanolamine + 0.8 Phosphatidyl-N-methylethanolamine + 0.1 Cardiolipin => e-Lipid | 0.0899065 Cardiolipin + 0.269719 Phosphatidylethanolamine + 0.665308 Phosphatidylglycerol + 0.773196 Phosphatidyl-N-methylethanolamine -> e-Lipid | cytoplasmic | - | - | -
0 Dodecanoic acid + 0.4 Octadecanoic acid + 0.5 Hexadecanoic acid + 0.1 Tetradecanoic acid => e-FattyAcid | 0.0740029 Tetradecanoic acid + 0.0470927 Dodecanoic acid + 0.457472 Hexadecanoic acid + 0.421432 Octadecanoic acid -> e-FattyAcid | cytoplasmic | - | - | -
ATP + CoA + e-FattyAcid => Diphosphate + AMP + Acyl-CoA | CoA + e-FattyAcid + ATP -> Acyl-CoA + Diphosphate + AMP | cytoplasmic | - | - | -
0.7594887357042425 CTP + 0.9943029618772237 GTP + 0.5652239863712633 UTP + 0.7652575394129838 ATP => 1 e-RNA + 3.084273223365713 PPI | 0.759489 CTP + 0.565224 UTP + 0.994303 GTP + 0.765258 ATP -> 3.08427 Diphosphate + e-RNA | cytoplasmic | - | - | -
0.2 KDO2-lipid A + 0.1 ADP-L-glycero-beta-D-manno-heptose + 0.2 Undecaprenyl-diphospho-N-acetylmuramoyl-(N-acetylglucosamine)-L-alanyl-D-glutamyl-meso-2,6-diaminopimeloyl-D-alanyl-D-alanine => e-CellWall | 0.137929 ADP-L-glycero-beta-D-manno-heptose + 0.246401 Undecaprenyl-diphospho-N-acetylmuramoyl-(N-acetylglucosamine)-L-alanyl-D-glutamyl-meso-2,6-diaminopimeloyl-D-alanyl-D-alanine + 0.197176 KDO2-lipid A -> e-CellWall | cytoplasmic | - | - | -
0.8 Starch => e-Carbohydrate | 0.760375 Starch -> e-Carbohydrate | cytoplasmic | - | - | -

Subsystem: Biomass Pathway